One subsystem of Sinorhizobium meliloti 1021 (ModelSEED/ProjectNotebooks), a genome-scale metabolic model of Sinorhizobium meliloti 1021: 3 reactions and 3 genes.
The model file names no subsystems; reactions are grouped by the subsystem or pathway that their identifiers have in BiGG, VMH, KEGG or MetaCyc, so a group may be only a fragment of its pathway.

1. L-Idonate:NADP oxidoreductase, EC 1.1.1.128, 1.1.1.264
   NADP + L-Idonate <-> NADPH + 5-Dehydrogluconate + H+  (cytosol)
   Genes: peg_269

2. L-Idonate:NAD oxidoreductase, EC 1.1.1.264, 1.1.1.366
   L-Idonate + NAD <-> 5-Dehydrogluconate + H+ + NADH  (cytosol)
   Genes: peg_269

3. D-Gluconate:NADP+ 5-oxidoreductase, EC 1.1.1.69
   NADP + GLCN <-> NADPH + 5-Dehydrogluconate + H+  (cytosol)
   Genes: peg_6034 or peg_270

Subsystem: L-idonate degradation